Cardiolipin Biosynthesis CL(16:1(9Z)/18:0/14:0/20:3(11Z,14Z,17Z)) (SMP0209849)

Organism: Homo sapiens
Category: Metabolite Pathway / Metabolic

Description
Cardiolipin (CL) is an important component of the inner mitochondrial membrane where it constitutes about 20% of the total lipid composition. It is essential for the optimal function of numerous enzymes that are involved in mitochondrial energy metabolism (Wikipedia). Cardiolipin biosynthesis occurs mainly in the mitochondria, but there also exists an alternative synthesis route for CDP-diacylglycerol that takes place in the endoplasmic reticulum. This second route may supplement this pathway. All membrane-localized enzymes are coloured dark green in the image. First, dihydroxyacetone phosphate (or glycerone phosphate) from glycolysis is used by the cytosolic enzyme glycerol-3-phosphate dehydrogenase [NAD(+)] to synthesize sn-glycerol 3-phosphate. Second, the mitochondrial outer membrane enzyme glycerol-3-phosphate acyltransferase esterifies an acyl-group to the sn-1 position of sn-glycerol 3-phosphate to form 1-acyl-sn-glycerol 3-phosphate (lysophosphatidic acid or LPA). Third, the enzyme 1-acyl-sn-glycerol-3-phosphate acyltransferase converts LPA into phosphatidic acid (PA or 1,2-diacyl-sn-glycerol 3-phosphate) by esterifying an acyl-group to the sn-2 position of the glycerol backbone. PA is then transferred to the inner mitochondrial membrane to continue cardiolipin synthesis. Fourth, magnesium-dependent phosphatidate cytidylyltransferase catalyzes the conversion of PA into CDP-diacylglycerol. Fifth, CDP-diacylglycerol--glycerol-3-phosphate 3-phosphatidyltransferase synthesizes phosphatidylglycerophosphate (PGP). Sixth, phosphatidylglycerophosphatase and protein-tyrosine phosphatase dephosphorylates PGP to form phosphatidylglycerol (PG). Last, cardiolipin synthase catalyzes the synthesis of cardiolipin by transferring a phosphatidyl group from a second CDP-diacylglycerol to PG. It requires a divalent metal cation cofactor.

Proteins
Glycerol-3-phosphate dehydrogenase [NAD(+)], cytoplasmic (GPD1, P21695); 1-Acyl-sn-glycerol-3-phosphate acyltransferase epsilon (AGPAT5, Q9NUQ2); Phosphatidate cytidylyltransferase 2 (CDS2, O95674); CDP-diacylglycerol--glycerol-3-phosphate 3-phosphatidyltransferase, mitochondrial (PGS1, Q32NB8); Phosphatidylglycerophosphatase and protein-tyrosine phosphatase 1 (PTPMT1, Q8WUK0); Cardiolipin synthase (CRLS1, Q9UJA2)

Metabolites
CDP-DG(16:1(9Z)/18:0); Cytidine monophosphate; Cytidine triphosphate; Dihydroxyacetone phosphate; Glycerol 3-phosphate; LysoPA(16:1(9Z)/0:0); NAD; NADH; PA(16:1(9Z)/18:0); PG(16:0/16:0); PGP(16:1(9Z)/18:0); Stearoyl-CoA

Reactions among these elements
1. Dihydroxyacetone phosphate + NADH => Glycerol 3-phosphate + NAD; enzyme: Glycerol-3-phosphate dehydrogenase [NAD(+)], cytoplasmic (GPD1)
2. LysoPA(16:1(9Z)/0:0) + Stearoyl-CoA => PA(16:1(9Z)/18:0) + Coenzyme A; enzyme: 1-Acyl-sn-glycerol-3-phosphate acyltransferase epsilon (AGPAT5)
3. Cytidine triphosphate + PA(16:1(9Z)/18:0) => Pyrophosphate + CDP-DG(16:1(9Z)/18:0); enzyme: Phosphatidate cytidylyltransferase 2 (CDS2)
4. CDP-DG(16:1(9Z)/18:0) + Glycerol 3-phosphate => PGP(16:1(9Z)/18:0) + Cytidine monophosphate; enzyme: CDP-diacylglycerol--glycerol-3-phosphate 3-phosphatidyltransferase, mitochondrial (PGS1)

References
PMID 16678169, PMID 21173190, PMID 22409430, PMID 18238778, PMID 24549054, PMID 7772607, PMID 14702039, PMID 17974005